One subsystem of 59310.49 (emmamglass/ProbioticsAndWomensHealth), a genome-scale metabolic model of Streptococcus macedonicus: 26 reactions and 29 genes.
The model file names no subsystems; reactions are grouped by the subsystem or pathway that their identifiers have in BiGG, VMH, KEGG or MetaCyc, so a group may be only a fragment of its pathway.
Identifiers like stb:SGPB_1575 are KEGG genes, often of other species, which seem to stand in for this genome's matching genes.

reaction | equation | compartment | EC | gene rule | PMID
L-Cystine L-Cysteine-Lyase (Deaminating) | L-Cystine + H2O <=> Thiocysteine + NH3 + Pyruvate | cytosol | 4.4.1.1, 4.4.1.8 | stb:SGPB_1575 or stb:SGPB_0755 or tta:Theth_1508 | -
3-Mercaptopyruvate:cyanide sulfurtransferase | Mercaptopyruvate + Sulfite <=> Pyruvate + H2S2O3 | cytosol | 2.8.1.2 | frc:KX01_414 | -
5'-methylthioadenosine nucleosidase | 5-Methylthioadenosine + H2O <=> 5-Methylthio-D-ribose + Adenine | cytosol | 3.2.2.16, 3.2.2.9 | stb:SGPB_1534 | -
S-Adenosyl-L-homocysteine homocysteinylribohydrolase | H2O + S-Adenosyl-homocysteine <=> S-Ribosylhomocysteine + Adenine | cytosol | 3.2.2.9 | stb:SGPB_1534 | -
S-(5-deoxy-D-ribos-5-yl)-L-homocysteine homocysteine-lyase[(4S)-4,5-dihydroxypentan-2,3-dione-forming] | S-Ribosylhomocysteine => N-(3-Oxododecanoyl)homoserine lactone + Homocysteine | cytosol | 4.4.1.21 | sga:GALLO_0486 | -
5-Methyltetrahydropteroyltriglutamate---Homocysteine S-Methyltransferase | 5-Methyltetrahydropteroyltri-L-glutamate + Homocysteine => L-Methionine + Tetrahydropteroyltri-L-glutamate | cytosol | 2.1.1.14 | stb:SGPB_1219 or stb:SGPB_0666 | -
2-keto-4-methylthiobutyrate transamination | 4-methylthio 2-oxobutyrate + L-Glutamate <=> 2-Oxoglutarate + L-Methionine | cytosol | 2.6.1.5, 2.6.1.57 | mdv:C5Q96_00430 or stb:SGPB_0559 | -
L-Cysteate:2-oxoglutarate aminotransferase | L-Cysteate + 2-Oxoglutarate <=> 3-Sulfopyruvate + L-Glutamate | cytosol | 2.6.1.1 | barb:AOA66_0838 | -
3-Sulfino-L-Alanine:2-Oxoglutarate Aminotransferase | 3-Sulfinoalanine + 2-Oxoglutarate <=> 3-Sulfinopyruvate + L-Glutamate | cytosol | 2.6.1.1 | barb:AOA66_0838 | -
CGT | L-Glutamate + Mercaptopyruvate <=> 2-Oxoglutarate + L-Cysteine | cytosol | 2.6.1.1, 2.6.1.3 | barb:AOA66_0838 | -
L-Cysteine Hydrogen-Sulfide-Lyase (Deaminating; Pyruvate-Forming) | H2O + L-Cysteine => NH3 + Pyruvate + H2S + H+ | cytosol | 4.1.99.1, 4.4.1.1, 4.4.1.28 | stb:SGPB_1575 or stb:SGPB_0755 or tta:Theth_1508 | -
O-Acetyl-L-Homoserine:Hydrogen Sulfide S-(3-Amino-3-Carboxypropyl)Transferase | O-Acetyl-L-homoserine + H2S => Acetate + Homocysteine | cytosol | 2.5.1.49, 4.2.99.10 | mbry:B1812_01580 | -
5-Methyltetrahydrofolate:L-homocysteine S-methyltransferase | 5-Methyltetrahydrofolate + Homocysteine <=> L-Methionine + Tetrahydrofolate | cytosol | 2.1.1.13 | daa:AKL17_2636 or sagr:SAIL_20510 | -
Methionine Adenosyltransferase | H2O + ATP + L-Methionine => Phosphate + PPi + S-Adenosyl-L-methionine + H+ | cytosol | 2.5.1.6 | stb:SGPB_0638 | -
DNA (cytosine-5-)-methyltransferase | DNA cytosine + S-Adenosyl-L-methionine <=> DNA 5-methylcytosine + S-Adenosyl-homocysteine + H+ | cytosol | 2.1.1.37 | ssui:T15_0931 or hpys:HPSA20_0063 or ank:AnaeK_3948 | -
L-methionine:oxidized-thioredoxin S-oxidoreductase | H2O + L-Methionine + trdox <=> L-Methionine S-oxide + trdrd | cytosol | 1.8.4.13, 1.8.4.14 | stb:SGPB_0634 | -
Cysteine Synthase | H2S + O-Acetyl-L-serine => Acetate + L-Cysteine | cytosol | 2.5.1.47, 2.5.1.65 | stb:SGPB_0401 | -
O-Acetyl-L-Homoserine Succinate-Lyase (Adding Cysteine) | L-Cysteine + O-Acetyl-L-homoserine => Acetate + H+ + Cystathionine | cytosol | 2.5.1.48 | stb:SGPB_1576 | -
O-Succinylhomoserine (Thiol)-Lyase | L-Cysteine + O-Succinyl-L-homoserine => Succinate + H+ + (2R)-2-azaniumyl-4-{[(2R)-2-azaniumyl-2-carboxylatoethyl]sulfanyl}butanoate | cytosol | 2.5.1.48, 4.2.99.9 | stb:SGPB_1576 | -
Beta-cystathionase | (2R)-2-azaniumyl-4-{[(2R)-2-azaniumyl-2-carboxylatoethyl]sulfanyl}butanoate + H2O => Homocysteine + NH3 + Pyruvate | cytosol | 4.4.1.8 | stb:SGPB_1575 or stb:SGPB_0755 or tta:Theth_1508 | -
Serine Acetyltransferase | Acetyl-CoA + L-Serine <=> CoA + O-Acetyl-L-serine | cytosol | 2.3.1.30 | bsym:CIT39_05030 or stb:SGPB_0211 or mpl:Mpal_1220 | -
L-Serine hydro-lyase (deaminating) | L-Serine <=> Dehydroalanine + H2O | cytosol | 4.3.1.17 | stb:SGPB_1999 or stb:SGPB_2000 | -
3-Mercaptolactate:NAD+ oxidoreductase | 3-Mercaptolactate + NAD <=> NADH + H+ + Mercaptopyruvate | cytosol | 1.1.1.27 | stb:SGPB_0988 or stb:SGPB_1272 | -
Homoserine O-Succinyltransferase | Succinyl-CoA + L-Homoserine => O-Succinyl-L-homoserine + CoA | cytosol | 2.3.1.46 | stb:SGPB_0687 | -
METBALT-RXN | H2O + O-Succinyl-L-homoserine => NH3 + Succinate + H+ + 2-Oxobutyrate | cytosol | 2.5.1.48, 4.3.1.- | stb:SGPB_1576 | -
Acetyl-CoA:L-homoserine O-acetyltransferase | Acetyl-CoA + L-Homoserine => CoA + O-Acetyl-L-homoserine | cytosol | 2.3.1.31 | stb:SGPB_0687 | -

Genes: stb:SGPB_1575, stb:SGPB_0755, tta:Theth_1508, stb:SGPB_1219, stb:SGPB_0666, ssui:T15_0931, hpys:HPSA20_0063, ank:AnaeK_3948, mdv:C5Q96_00430, stb:SGPB_0559, daa:AKL17_2636, sagr:SAIL_20510, mbry:B1812_01580, stb:SGPB_1534, frc:KX01_414, stb:SGPB_0638, bsym:CIT39_05030, stb:SGPB_0211, mpl:Mpal_1220, stb:SGPB_1999, stb:SGPB_2000, stb:SGPB_0988, stb:SGPB_1272, stb:SGPB_0687, stb:SGPB_0634, stb:SGPB_0401, sga:GALLO_0486, stb:SGPB_1576, barb:AOA66_0838

Subsystem: Cysteine and methionine metabolism